pyruvate fermentation to acetate II in Ectocarpus
Subsystem of phaeogem Ectocarpus sp3 FEMALE, a genome-scale metabolic model of Ectocarpus. It holds 3 reactions and 7 genes.

1. ATP:acetate phosphotransferase (ACETATEKIN-RXN)
   ATP + acetate <-> ADP + acetyl phosphate  (cytosol)
   Genes: Ecto_sp3_F_contig974_17808_1

2. Acetyl-CoA:orthophosphate acetyltransferase (PHOSACETYLTRANS-RXN)
   phosphate + acetyl-CoA <-> acetyl phosphate + CoA  (cytosol)
   Genes: (Ecto_sp3_F_contig5358_13031_1) or (Ecto_sp3_F_contig7810_15961_1)

3. pyruvate dehydrogenase (NAD+) (PYRUVDEH-RXN)
   pyruvate + NAD+ + CoA -> acetyl-CoA + CO2 + NADH  (cytosol)
   Genes: (Ecto_sp3_F_contig8262_16469_1) or (Ecto_sp3_F_contig3519_9939_1) or (Ecto_sp3_F_contig101_185_1) or (Ecto_sp3_F_contig45441_11708_1)

Genes: Ecto_sp3_F_contig974_17808_1, Ecto_sp3_F_contig5358_13031_1, Ecto_sp3_F_contig7810_15961_1, Ecto_sp3_F_contig8262_16469_1, Ecto_sp3_F_contig3519_9939_1, Ecto_sp3_F_contig101_185_1, Ecto_sp3_F_contig45441_11708_1